# Sulfur cycle - Chlamydia trachomatis E/Bour
KEGG pathway ctrb01320
Organism: Chlamydia trachomatis E/Bour (Prokaryotes > Bacteria > Chlamydiota > Chlamydia)
Projected from a reference pathway through KEGG orthologs, so not all of it need apply to this organism.
Class: Pathway map

Sulfur is one of the six most common chemical elements CHNOPS that constitute living organisms. This map shows a biogeochemical cycle of sulfur compounds and how different microorganisms are responsible for chemical transformations under different environments including atmospheric, hydrospheric and lithospheric environments. Details of chemical reactions and responsible enzymes are shown in map00920 for Sulfur metabolism. Here chemical transformations are represented by KEGG modules, including sulfur reduction from elemental sulfur to hydrogen sulfide by sulfur-reducing bacteria and archaea, sulfide oxidation from hydrogen sulfide to elemental sulfur by sulfur-oxidizing phototrophs, sulfur oxidataion from thiosulfate to sulfate by sulfur-oxidizing chemotrophs, dissimilatory sulfate reduction by sulfate-reducing bacteria and archaea, and assimilatory sulfate reduction by both prokaryotes and eukaryotes excluding animals.

Reactions:
  Sulfite => Hydrogen sulfide. Hydrogen sulfide + 3 NADP+ + 3 H2O <=> Sulfite + 3 NADPH + 3 H+ (R00858, EC 1.8.1.2). Catalysed by sulfite reductase (NADPH) flavoprotein alpha-component: BOUR_00464.
